Fatty acid biosynthesis in Streptococcus suis (strain 98HAH33)
Subsystem of Path2Models BMID000000141377, a genome-scale metabolic model of Streptococcus suis (strain 98HAH33). It holds 47 reactions and 12 genes.
The model assigns no subsystems; reactions are grouped by the KEGG pathway of their KEGG reaction, so a group may be only a fragment of its pathway. Arrows are two-way because the pipeline did not curate directions.

1. Hexadecanoyl-[acyl-carrier protein]:malonyl-CoA C-acyltransferase(decarboxylating, oxoacyl- and enoyl-reducing) (MNXR1835_i), EC 1.3.1.9, 2.3.1.86
   H(+) + NADH(2-) + trans-Hexadec-2-enoyl-[acp] <=> NAD(+) + palmitoyl-[acyl-carrier protein]  (intracellular)
   Genes: SSU98_1809

2. R07762 (MNXR36453_i), EC 2.3.1.179, 2.3.1.199, 2.3.1.41
   CO(2) + 3-Oxostearoyl-[acp] + holo-[acyl-carrier protein] <=> carboxyacetyl-[acyl-carrier protein] + palmitoyl-[acyl-carrier protein]  (intracellular)
   Genes: SSU98_1806

3. Oleoyl-[acyl-carrier protein] hydrolase (MNXR26748_i), EC 2.3.1.85, 3.1.2.14
   H2O + palmitoyl-[acyl-carrier protein] <=> H(+) + palmitate + holo-[acyl-carrier protein]  (intracellular)
   Genes: SSU98_1449

4. R08163 (MNXR36491_i), EC 3.1.2.14
   stearate + holo-[acyl-carrier protein] <=> Octadecanoyl-[acyl-carrier protein] + H2O  (intracellular)
   Genes: SSU98_1449

5. R07765 (MNXR1839_i), EC 1.3.1.93
   H(+) + NADH(2-) + (2E)-Octadecenoyl-[acp] <=> Octadecanoyl-[acyl-carrier protein] + NAD(+)  (intracellular)
   Genes: SSU98_1809

6. Tetradecanoyl-[acyl-carrier protein]:malonyl-CoA C-acyltransferase(decarboxylating, oxoacyl- and enoyl-reducing) (MNXR1831_i), EC 1.3.1.9, 2.3.1.86
   H(+) + NADH(2-) + trans-Tetradec-2-enoyl-[acp] <=> myristoyl-[acyl-carrier protein] + NAD(+)  (intracellular)
   Genes: SSU98_1809

7. R08159 (MNXR26747_i), EC 3.1.2.14
   H2O + myristoyl-[acyl-carrier protein] <=> H(+) + myristate + holo-[acyl-carrier protein]  (intracellular)
   Genes: SSU98_1449

8. Oleoyl-[acyl-carrier-protein] hydrolase (MNXR35767_i), EC 3.1.2.14
   oleate + holo-[acyl-carrier protein] <=> Oleoyl-[acyl-carrier protein] + H2O  (intracellular)
   Genes: SSU98_1449

9. Dodecanoyl-[acyl-carrier-protein] hydrolase (MNXR36855_i), EC 3.1.2.14, 3.1.2.21
   H2O + a dodecanoyl-[acp] <=> H(+) + laurate + holo-[acyl-carrier protein]  (intracellular)
   Genes: SSU98_1449

10. acetyl-CoA:[acyl-carrier-protein] S-acetyltransferase (MNXR35617_i), EC 2.3.1.179, 2.3.1.180, 2.3.1.38, 2.3.1.41, 2.3.1.85, 2.3.1.86
   CoA + acetyl-[acyl-carrier protein] <=> acetyl-CoA(4-) + holo-[acyl-carrier protein]  (intracellular)
   Genes: SSU98_1811

11. Acyl-[acyl-carrier-protein]:malonyl-[acyl-carrier-protein] C-acyltransferase (decarboxylating) (MNXR36022_i), EC 2.3.1.179, 2.3.1.180, 2.3.1.41, 2.3.1.85, 2.3.1.86
   acetyl-[acyl-carrier protein] + carboxyacetyl-[acyl-carrier protein] <=> acetoacetyl-[acyl-carrier protein] + CO(2) + holo-[acyl-carrier protein]  (intracellular)
   Genes: SSU98_1811 or SSU98_1806

12. Tetradecanoyl-[acyl-carrier protein]:malonyl-[acyl-carrier-protein] C-acyltransferase (decarboxylating) (MNXR36129_i), EC 2.3.1.179, 2.3.1.180, 2.3.1.41, 2.3.1.85, 2.3.1.86
   CO(2) + 3-oxopalmitoyl-[acyl-carrier protein] + holo-[acyl-carrier protein] <=> carboxyacetyl-[acyl-carrier protein] + myristoyl-[acyl-carrier protein]  (intracellular)
   Genes: SSU98_1806

13. dodecanoyl-[acyl-carrier-protein]:malonyl-[acyl-carrier-protein] C-acyltransferase (decarboxylating) (MNXR54913_i), EC 2.3.1.179, 2.3.1.180, 2.3.1.41, 2.3.1.85, 2.3.1.86
   CO(2) + 3-Oxotetradecanoyl-[acp] + holo-[acyl-carrier protein] <=> carboxyacetyl-[acyl-carrier protein] + a dodecanoyl-[acp]  (intracellular)
   Genes: SSU98_1806

14. Dodecanoyl-[acyl-carrier protein]:malonyl-CoA C-acyltransferase(decarboxylating, oxoacyl- and enoyl-reducing) (MNXR55308_i), EC 1.3.1.9, 2.3.1.86
   H(+) + NADH(2-) + trans-Dodec-2-enoyl-[acp] <=> a dodecanoyl-[acp] + NAD(+)  (intracellular)
   Genes: SSU98_1809

15. Dodecanoyl-[acyl-carrier protein]: malonyl-CoA C-acyltransferase(decarboxylating, oxoacyl- and enoyl-reducing and thioester-hydrolysing) (MNXR55309_i), EC 1.3.1.10, 2.3.1.85
   H(+) + trans-Dodec-2-enoyl-[acp] + NADPH <=> NADP(+) + a dodecanoyl-[acp]  (intracellular)
   Genes: SSU98_1809

16. R07763 (MNXR192_i), EC 1.1.1.100
   H(+) + 3-Oxostearoyl-[acp] + NADPH <=> 3-Hydroxyoctadecanoyl-[acp] + NADP(+)  (intracellular)
   Genes: SSU98_1597 or SSU98_1807

17. R07764 (MNXR148_i), EC 4.2.1.134
   H2O + (2E)-Octadecenoyl-[acp] <=> 3-Hydroxyoctadecanoyl-[acp]  (intracellular)
   Genes: SSU98_1804

18. (3R)-3-Hydroxypalmitoyl-[acyl-carrier-protein]:NADP+ oxidoreductase (MNXR190_i), EC 1.1.1.100, 2.3.1.85, 2.3.1.86
   H(+) + 3-oxopalmitoyl-[acyl-carrier protein] + NADPH <=> (3R)-3-Hydroxypalmitoyl-[acyl-carrier protein] + NADP(+)  (intracellular)
   Genes: SSU98_1597 or SSU98_1807

19. (3R)-3-Hydroxypalmitoyl-[acyl-carrier-protein] hydro-lyase (MNXR146_i), EC 2.3.1.85, 2.3.1.86, 4.2.1.59, 4.2.1.61
   H2O + trans-Hexadec-2-enoyl-[acp] <=> (3R)-3-Hydroxypalmitoyl-[acyl-carrier protein]  (intracellular)
   Genes: SSU98_1804

20. (3R)-3-Hydroxytetradecanoyl-[acyl-carrier-protein]:NADP+ oxidoreductase (MNXR188_i), EC 1.1.1.100, 2.3.1.85, 2.3.1.86
   H(+) + 3-Oxotetradecanoyl-[acp] + NADPH <=> (3R)-3-Hydroxytetradecanoyl-[acyl-carrier protein] + NADP(+)  (intracellular)
   Genes: SSU98_1597 or SSU98_1807

21. (3R)-3-Hydroxypalmitoyl-[acyl-carrier-protein] hydro-lyase (MNXR144_i), EC 2.3.1.85, 2.3.1.86, 4.2.1.59, 4.2.1.61
   H2O + trans-Tetradec-2-enoyl-[acp] <=> (3R)-3-Hydroxytetradecanoyl-[acyl-carrier protein]  (intracellular)
   Genes: SSU98_1804

22. (3R)-3-Hydroxydodecanoyl-[acyl-carrier-protein]:NADP+ oxidoreductase (MNXR186_i), EC 1.1.1.100, 2.3.1.85, 2.3.1.86
   H(+) + 3-Oxododecanoyl-[acp] + NADPH <=> (R)-3-Hydroxydodecanoyl-[acp] + NADP(+)  (intracellular)
   Genes: SSU98_1597 or SSU98_1807

23. (3R)-3-Hydroxybutanoyl-[acyl-carrier-protein] hydro-lyase (MNXR142_i), EC 2.3.1.85, 2.3.1.86, 4.2.1.58, 4.2.1.59, 4.2.1.60, 4.2.1.61
   H2O + trans-Dodec-2-enoyl-[acp] <=> (R)-3-Hydroxydodecanoyl-[acp]  (intracellular)
   Genes: SSU98_1804

24. (3R)-3-Hydroxydecanoyl-[acyl-carrier-protein]:NADP+ oxidoreductase (MNXR185_i), EC 1.1.1.100, 2.3.1.85, 2.3.1.86
   H(+) + 3-Oxodecanoyl-[acp] + NADPH <=> (3R)-3-Hydroxydecanoyl-[acyl-carrier protein] + NADP(+)  (intracellular)
   Genes: SSU98_1597 or SSU98_1807

25. (3R)-3-Hydroxybutanoyl-[acyl-carrier-protein] hydro-lyase (MNXR141_i), EC 2.3.1.85, 2.3.1.86, 4.2.1.58, 4.2.1.59, 4.2.1.60, 4.2.1.61
   H2O + trans-Dec-2-enoyl-[acp] <=> (3R)-3-Hydroxydecanoyl-[acyl-carrier protein]  (intracellular)
   Genes: SSU98_1804

26. (3R)-3-Hydroxyoctanoyl-[acyl-carrier-protein]:NADP+ oxidoreductase (MNXR196_i), EC 1.1.1.100, 2.3.1.85, 2.3.1.86
   H(+) + 3-Oxooctanoyl-[acp] + NADPH <=> (3R)-3-Hydroxyoctanoyl-[acyl-carrier protein] + NADP(+)  (intracellular)
   Genes: SSU98_1597 or SSU98_1807

27. (3R)-3-Hydroxybutanoyl-[acyl-carrier-protein] hydro-lyase (MNXR152_i), EC 2.3.1.85, 2.3.1.86, 4.2.1.58, 4.2.1.59, 4.2.1.61
   H2O + trans-Oct-2-enoyl-[acp] <=> (3R)-3-Hydroxyoctanoyl-[acyl-carrier protein]  (intracellular)
   Genes: SSU98_1804

28. (3R)-3-Hydroxyhexanoyl-[acyl-carrier-protein]:NADP+ oxidoreductase (MNXR195_i), EC 1.1.1.100, 2.3.1.85, 2.3.1.86
   H(+) + 3-Oxohexanoyl-[acp] + NADPH <=> (R)-3-Hydroxyhexanoyl-[acp] + NADP(+)  (intracellular)
   Genes: SSU98_1597 or SSU98_1807

29. (3R)-3-Hydroxybutanoyl-[acyl-carrier-protein] hydro-lyase (MNXR151_i), EC 2.3.1.85, 2.3.1.86, 4.2.1.58, 4.2.1.59
   H2O + trans-Hex-2-enoyl-[acp] <=> (R)-3-Hydroxyhexanoyl-[acp]  (intracellular)
   Genes: SSU98_1804

30. (3R)-3-Hydroxybutanoyl-[acyl-carrier protein]:NADP+ oxidoreductase (MNXR15709_i), EC 1.1.1.100, 2.3.1.85, 2.3.1.86
   H(+) + acetoacetyl-[acyl-carrier protein] + NADPH <=> NADP(+) + (3R)-3-Hydroxybutanoyl-[acyl-carrier protein]  (intracellular)
   Genes: SSU98_1597 or SSU98_1807

31. (3R)-3-Hydroxybutanoyl-[acyl-carrier-protein] hydro-lyase (MNXR7646_i), EC 4.2.1.58, 4.2.1.59
   H2O + But-2-enoyl-[acyl-carrier protein] <=> (3R)-3-Hydroxybutanoyl-[acyl-carrier protein]  (intracellular)
   Genes: SSU98_1804

32. Hexadecanoyl-[acyl-carrier protein:malonyl-CoA C-acyltransferase(decarboxylating, oxoacyl- and enoyl-reducing and thioester-hydrolysing) (MNXR1836_i), EC 1.3.1.10, 2.3.1.85
   H(+) + trans-Hexadec-2-enoyl-[acp] + NADPH <=> NADP(+) + palmitoyl-[acyl-carrier protein]  (intracellular)
   Genes: SSU98_1809

33. Tetradecanoyl-[acyl-carrier protein]:malonyl-CoA C-acyltransferase(decarboxylating, oxoacyl- and enoyl-reducing and thioester-hydrolysing) (MNXR1832_i), EC 1.3.1.10, 2.3.1.85
   H(+) + trans-Tetradec-2-enoyl-[acp] + NADPH <=> NADP(+) + myristoyl-[acyl-carrier protein]  (intracellular)
   Genes: SSU98_1809

34. Decanoyl-[acyl-carrier protein]:malonyl-CoA C-acyltransferase(decarboxylating, oxoacyl- and enoyl-reducing and thioester-hydrolysing) (MNXR1826_i), EC 1.3.1.10, 2.3.1.85
   H(+) + trans-Dec-2-enoyl-[acp] + NADPH <=> decanoyl-[acyl-carrier protein] + NADP(+)  (intracellular)
   Genes: SSU98_1809

35. Decanoyl-[acyl-carrier protein]:malonyl-CoA C-acyltransferase(decarboxylating, oxoacyl- and enoyl-reducing) (MNXR1825_i), EC 1.3.1.9, 2.3.1.86
   H(+) + NADH(2-) + trans-Dec-2-enoyl-[acp] <=> decanoyl-[acyl-carrier protein] + NAD(+)  (intracellular)
   Genes: SSU98_1809

36. Decanoyl-[acyl-carrier protein]:malonyl-[acyl-carrier-protein] C-acyltransferase (decarboxylating) (MNXR36128_i), EC 2.3.1.179, 2.3.1.180, 2.3.1.41, 2.3.1.85, 2.3.1.86
   CO(2) + 3-Oxododecanoyl-[acp] + holo-[acyl-carrier protein] <=> decanoyl-[acyl-carrier protein] + carboxyacetyl-[acyl-carrier protein]  (intracellular)
   Genes: SSU98_1806

37. Octanoyl-[acyl-carrier protein]:malonyl-[acyl-carrier-protein] C-acyltransferase (decarboxylating) (MNXR36127_i), EC 2.3.1.179, 2.3.1.180, 2.3.1.41, 2.3.1.85, 2.3.1.86
   CO(2) + 3-Oxodecanoyl-[acp] + holo-[acyl-carrier protein] <=> carboxyacetyl-[acyl-carrier protein] + octanoyl-[acyl-carrier protein]  (intracellular)
   Genes: SSU98_1806

38. hexanoyl-[acyl-carrier protein]:malonyl-[acyl-carrier-protein] C-acyltransferase (decarboxylating) (MNXR36126_i), EC 2.3.1.179, 2.3.1.180, 2.3.1.41, 2.3.1.85, 2.3.1.86
   CO(2) + 3-Oxooctanoyl-[acp] + holo-[acyl-carrier protein] <=> carboxyacetyl-[acyl-carrier protein] + Hexanoyl-[acp]  (intracellular)
   Genes: SSU98_1806

39. Hexanoyl-[acyl-carrier protein]:malonyl-CoA C-acyltransferase(decarboxylating, oxoacyl- and enoyl-reducing) (MNXR1845_i), EC 1.3.1.9, 2.3.1.86
   H(+) + NADH(2-) + trans-Hex-2-enoyl-[acp] <=> Hexanoyl-[acp] + NAD(+)  (intracellular)
   Genes: SSU98_1809

40. Hexanoyl-[acyl-carrier protein]:oxoacyl- and enoyl-reducing and thioester-hydrolysing) (MNXR1846_i), EC 1.3.1.10, 2.3.1.85
   H(+) + trans-Hex-2-enoyl-[acp] + NADPH <=> Hexanoyl-[acp] + NADP(+)  (intracellular)
   Genes: SSU98_1809

41. Octanoyl-[acyl-carrier protein]:malonyl-CoA C-acyltransferase(decarboxylating, oxoacyl- and enoyl-reducing and thioester-hydrolysing) (MNXR1848_i), EC 1.3.1.10, 2.3.1.85
   H(+) + trans-Oct-2-enoyl-[acp] + NADPH <=> NADP(+) + octanoyl-[acyl-carrier protein]  (intracellular)
   Genes: SSU98_1809

42. Butyryl-[acyl-carrier protein]:malonyl-CoA C-acyltransferase(decarboxylating, oxoacyl- and enoyl-reducing and thioester-hydrolysing) (MNXR1844_i), EC 1.3.1.10
   H(+) + But-2-enoyl-[acyl-carrier protein] + NADPH <=> Butyryl-[acp] + NADP(+)  (intracellular)
   Genes: SSU98_1809

43. Butyryl-[acyl-carrier protein]:malonyl-CoA C-acyltransferase(decarboxylating, oxoacyl- and enoyl-reducing) (MNXR1843_i), EC 1.3.1.9, 2.3.1.86
   H(+) + NADH(2-) + But-2-enoyl-[acyl-carrier protein] <=> Butyryl-[acp] + NAD(+)  (intracellular)
   Genes: SSU98_1809

44. butyryl-[acyl-carrier protein]:malonyl-[acyl-carrier-protein] C-acyltransferase (decarboxylating) (MNXR36125_i), EC 2.3.1.179, 2.3.1.180, 2.3.1.41, 2.3.1.85, 2.3.1.86
   CO(2) + 3-Oxohexanoyl-[acp] + holo-[acyl-carrier protein] <=> carboxyacetyl-[acyl-carrier protein] + Butyryl-[acp]  (intracellular)
   Genes: SSU98_1806

45. Malonyl-CoA:[acyl-carrier-protein] S-malonyltransferase (MNXR35619_i), EC 2.3.1.0, 2.3.1.39, 2.3.1.85, 2.3.1.86
   CoA + carboxyacetyl-[acyl-carrier protein] <=> malonyl-CoA(5-) + holo-[acyl-carrier protein]  (intracellular)
   Genes: SSU98_1808

46. Acetyl-CoA:carbon-dioxide ligase (ADP-forming) (MNXR358_i), EC 6.4.1.2
   H(+) + malonyl-CoA(5-) + ADP + phosphate <=> acetyl-CoA(4-) + ATP + bicarbonate  (intracellular)
   Genes: SSU98_1801 or SSU98_1802 or SSU98_1803 or SSU98_1805

47. Octanoyl-[acyl-carrier protein]:malonyl-CoA C-acyltransferase(decarboxylating, oxoacyl- and enoyl-reducing) (MNXR1847_i), EC 1.3.1.9, 2.3.1.86
   H(+) + NADH(2-) + trans-Oct-2-enoyl-[acp] <=> NAD(+) + octanoyl-[acyl-carrier protein]  (intracellular)
   Genes: SSU98_1809

Genes: SSU98_1809, SSU98_1804, SSU98_1806, SSU98_1597, SSU98_1807, SSU98_1449, SSU98_1811, SSU98_1808, SSU98_1801, SSU98_1802, SSU98_1803, SSU98_1805